C_symbiosum (DriesClose/Validation-PaRMMoSaHN): (4Z,7Z,10Z,13Z,16Z)-docosapentaenoate biosynthesis (6-desaturase)
Organism: an organism or community that the file does not name
41 reactions and 7 genes.

- CoA + 3-Oxoadipyl-CoA → Acetyl-CoA + Succinyl-CoA in the cytosol. Succinyl-CoA:acetyl-CoA C-acyltransferase (EC 2.3.1.9, 2.3.1.16), encoded by NOEMGP_10645 or NOEMGP_14215 or NOEMGP_15040. KEGG R00829; MetaNetX MNXR94967.
- Acetyl-CoA + Propionyl-CoA ⇌ CoA + 2-Methylacetoacetyl-CoA in the cytosol. acetyl-CoA:propanoyl-CoA 2-C-acetyltransferase (EC 2.3.1.9, 2.3.1.16), encoded by NOEMGP_10645 or NOEMGP_14215 or NOEMGP_15040. KEGG R00927; MetaNetX MNXR95195.
- Acetyl-CoA + Butyryl-CoA ⇌ CoA + 3-Oxohexanoyl-CoA in the cytosol. butanoyl-CoA:acetyl-CoA C-butanoyltransferase (EC 2.3.1.9, 2.3.1.16), encoded by NOEMGP_10645 or NOEMGP_14215 or NOEMGP_15040. KEGG R01177; MetaNetX MNXR95196.
- Acetyl-CoA + Octanoyl-CoA ⇌ CoA + 3-Oxodecanoyl-CoA in the cytosol. Octanoyl-CoA:acetyl-CoA C-acyltransferase (EC 2.3.1.9, 2.3.1.16), encoded by NOEMGP_10645 or NOEMGP_14215 or NOEMGP_15040. KEGG R03778; MetaNetX MNXR95198.
- Acetyl-CoA + Myristoyl-CoA ⇌ CoA + 3-Oxopalmitoyl-CoA in the cytosol. myristoyl-CoA:acetylCoA C-myristoyltransferase (EC 2.3.1.9, 2.3.1.16), encoded by NOEMGP_10645 or NOEMGP_14215 or NOEMGP_15040. KEGG R03991; MetaNetX MNXR95203.
- Acetyl-CoA + Decanoyl-CoA ⇌ CoA + 3-Oxododecanoyl-CoA in the cytosol. Decanoyl-CoA:acetyl-CoA C-acyltransferase (EC 2.3.1.9, 2.3.1.16), encoded by NOEMGP_10645 or NOEMGP_14215 or NOEMGP_15040. KEGG R04742; MetaNetX MNXR95200.
- Acetyl-CoA + Hexanoyl-CoA ⇌ CoA + 3-Oxooctanoyl-CoA in the cytosol. Hexanoyl-CoA:acetyl-CoA C-acyltransferase (EC 2.3.1.9, 2.3.1.16), encoded by NOEMGP_10645 or NOEMGP_14215 or NOEMGP_15040. KEGG R04747; MetaNetX MNXR109092.
- CoA + Benzoyl acetyl-CoA ⇌ H+ + Acetyl-CoA + Benzoyl-CoA in the cytosol. rxn03796 (EC 2.3.1.9, 2.3.1.16), encoded by NOEMGP_10645 or NOEMGP_14215 or NOEMGP_15040. KEGG R05506; MetaNetX MNXR109642.
- Acetyl-CoA + Acyl-CoA ⇌ CoA + 3-Oxoacyl-CoA in the cytosol. Acyl-CoA:acetyl-CoA C-acyltransferase (EC 2.3.1.9, 2.3.1.16), encoded by NOEMGP_10645 or NOEMGP_14215 or NOEMGP_15040. KEGG R00391; MetaNetX MNXR100928.
- Acetyl-CoA + Lauroyl-CoA ⇌ CoA + 3-Oxotetradecanoyl-CoA in the cytosol. Lauroyl-CoA:acetyl-CoA C-acyltransferase (EC 2.3.1.9, 2.3.1.16), encoded by NOEMGP_10645 or NOEMGP_14215 or NOEMGP_15040. KEGG R03858; MetaNetX MNXR95201.
- Acetyl-CoA + OPC6-CoA ⇌ CoA + 3-Oxo-OPC8-CoA in the cytosol. rxn07681 (EC 2.3.1.9, 2.3.1.16), encoded by NOEMGP_10645 or NOEMGP_14215 or NOEMGP_15040. KEGG R07891; MetaNetX MNXR111474.
- Acetyl-CoA + OPC4-CoA ⇌ CoA + 3-Oxo-OPC6-CoA in the cytosol. rxn07685 (EC 2.3.1.9, 2.3.1.16), encoded by NOEMGP_10645 or NOEMGP_14215 or NOEMGP_15040. KEGG R07895; MetaNetX MNXR111478.
- Acetyl-CoA + (+)-7-Isojasmonic acid CoA ⇌ CoA + 3-Oxo-OPC4-CoA in the cytosol. rxn07689 (EC 2.3.1.9, 2.3.1.16), encoded by NOEMGP_10645 or NOEMGP_14215 or NOEMGP_15040. KEGG R07899; MetaNetX MNXR111482.
- Acetyl-CoA + (4Z,7Z,10Z,13Z,16Z,19Z)-Docosahexaenoyl-CoA ⇌ CoA + (6Z,9Z,12Z,15Z,18Z,21Z)-3-Oxotetracosahexa-6,9,12,15,18,21-enoyl-CoA in the cytosol. rxn07727 (EC 2.3.1.9, 2.3.1.16), encoded by NOEMGP_10645 or NOEMGP_14215 or NOEMGP_15040. KEGG R07937; MetaNetX MNXR111520.
- Acetyl-CoA + (4Z,7Z,10Z,13Z,16Z)-Docosapentaenoyl-CoA ⇌ CoA + (6Z,9Z,12Z,15Z,18Z)-3-Oxotetracosapenta-6,9,12,15,18-enoyl-CoA in the cytosol. rxn07743 (EC 2.3.1.9, 2.3.1.16), encoded by NOEMGP_10645 or NOEMGP_14215 or NOEMGP_15040. KEGG R07953; MetaNetX MNXR111536.
- CoA + 7-Methyl-3-oxo-6-octenoyl-CoA ⇌ Acetyl-CoA + 5-Methylhex-4-enoyl-CoA in the cytosol. 7-methyl-3-oxo-6-octenoyl-CoA:acetyl-CoA C-acyltransferase (EC 2.3.1.9, 2.3.1.16), encoded by NOEMGP_10645 or NOEMGP_14215 or NOEMGP_15040. KEGG R08091; MetaNetX MNXR111670.
- CoA + 5-Methyl-3-oxo-4-hexenoyl-CoA ⇌ H+ + Acetyl-CoA + Dimethylacryloyl-CoA in the cytosol. 3-methylcrotonyl-CoA:acetyl-CoA C-acyltransferase (EC 2.3.1.9, 2.3.1.16), encoded by NOEMGP_10645 or NOEMGP_14215 or NOEMGP_15040. KEGG R08095; MetaNetX MNXR111674.
- 3-Hydroxyisovaleryl-CoA ⇌ H2O + H+ + Dimethylacryloyl-CoA in the cytosol. 3-Hydroxyisopentyl-CoA hydro-lyase (EC 4.2.1.17), encoded by NOEMGP_10640 or NOEMGP_10675 or NOEMGP_14210 or NOEMGP_15035. KEGG R04137; MetaNetX MNXR97882.
- 3-Hydroxypropanoyl-CoA ⇌ H2O + Acrylyl-CoA in the cytosol. 3-Hydroxypropionyl-CoA hydro-lyase (EC 4.2.1.116), encoded by NOEMGP_10640 or NOEMGP_10675 or NOEMGP_14210 or NOEMGP_15035. KEGG R03045; MetaNetX MNXR100691.
- (S)-3-Hydroxydodecanoyl-CoA ⇌ H2O + (2E)-Dodecenoyl-CoA in the cytosol. (S)-3-Hydroxydodecanoyl-CoA hydro-lyase (EC 4.2.1.74), encoded by NOEMGP_10640 or NOEMGP_10675 or NOEMGP_14210 or NOEMGP_15035. KEGG R04170; MetaNetX MNXR97890.
- 2-methyl-3-hydroxy-butyryl-CoA ⇌ H2O + Tiglyl-CoA in the cytosol. (2S,3S)-3-Hydroxy-2-methylbutanoyl-CoA hydro-liase (EC 4.2.1.17), encoded by NOEMGP_10640 or NOEMGP_10675 or NOEMGP_14210 or NOEMGP_15035. KEGG R04204; MetaNetX MNXR97894.
- H2O + H+ + Tiglyl-CoA ⇌ 3-Hydroxy-2-methyl-butyryl-CoA in the cytosol. Enoyl-CoA-hydratase-1 (EC 4.2.1.17), encoded by NOEMGP_10640 or NOEMGP_10675 or NOEMGP_14210 or NOEMGP_15035.
- H2O + Methacrylyl-CoA ⇌ (S)-3-Hydroxyisobutyryl-CoA in the cytosol. (S)-3-Hydroxyisobutyryl-CoA hydro-lyase (EC 4.2.1.17), encoded by NOEMGP_10640 or NOEMGP_10675 or NOEMGP_14210 or NOEMGP_15035. MetaNetX MNXR97885.
- (S)-3-Hydroxyhexadecanoyl-CoA ⇌ H2O + (2E)-Hexadecenoyl-CoA in the cytosol. (S)-3-Hydroxyhexadecanoyl-CoA hydro-lyase (EC 4.2.1.74), encoded by NOEMGP_10640 or NOEMGP_10675 or NOEMGP_14210 or NOEMGP_15035. KEGG R04738; MetaNetX MNXR97892.
- (S)-3-Hydroxytetradecanoyl-CoA ⇌ H2O + (2E)-Tetradecenoyl-CoA in the cytosol. (S)-3-Hydroxytetradecanoyl-CoA hydro-lyase (EC 4.2.1.74), encoded by NOEMGP_10640 or NOEMGP_10675 or NOEMGP_14210 or NOEMGP_15035. KEGG R04740; MetaNetX MNXR97891.
- (S)-Hydroxydecanoyl-CoA ⇌ H2O + (2E)-Decenoyl-CoA in the cytosol. (S)-Hydroxydecanoyl-CoA hydro-lyase (EC 4.2.1.74), encoded by NOEMGP_10640 or NOEMGP_10675 or NOEMGP_14210 or NOEMGP_15035. KEGG R04744; MetaNetX MNXR97889.
- (S)-Hydroxyoctanoyl-CoA ⇌ H2O + (2E)-Octenoyl-CoA in the cytosol. (S)-Hydroxyoctanoyl-CoA hydro-lyase (EC 4.2.1.74), encoded by NOEMGP_10640 or NOEMGP_10675 or NOEMGP_14210 or NOEMGP_15035. KEGG R04746; MetaNetX MNXR97888.
- (S)-Hydroxyhexanoyl-CoA ⇌ H2O + (2E)-Hexenoyl-CoA in the cytosol. (S)-Hydroxyhexanoyl-CoA hydro-lyase (EC 4.2.1.74), encoded by NOEMGP_10640 or NOEMGP_10675 or NOEMGP_14210 or NOEMGP_15035. KEGG R04749; MetaNetX MNXR97886.
- CoA + 3alpha,7alpha-Dihydroxy-5beta-24-oxocholestanoyl-CoA → Propionyl-CoA + Chenodeoxyglycocholoyl-CoA in the cytosol. acetyl-CoA C-acyltransferase, putative / 3-ketoacyl-CoA thiolase, putative (EC 2.3.1.9, 2.3.1.16), encoded by NOEMGP_10645 or NOEMGP_14215 or NOEMGP_15040.
- H2O + cis-2-Methyl-5-isopropylhexa-2,5-dienoyl-CoA ⇌ 3-Hydroxy-2,6-dimethyl-5-methylene-heptanoyl-CoA in the cytosol. cis-2-Methyl-5-isopropylhexa-2,5-dienoyl-CoA hydro-lyase (EC 4.2.1.17), encoded by NOEMGP_10640 or NOEMGP_10675 or NOEMGP_14210 or NOEMGP_15035. KEGG R06411; MetaNetX MNXR110228.
- H2O + trans-2-Methyl-5-isopropylhexa-2,5-dienoyl-CoA ⇌ 3-Hydroxy-2,6-dimethyl-5-methylene-heptanoyl-CoA in the cytosol. trans-2-Methyl-5-isopropylhexa-2,5-dienoyl-CoA hydro-lyase (EC 4.2.1.17), encoded by NOEMGP_10640 or NOEMGP_10675 or NOEMGP_14210 or NOEMGP_15035. KEGG R06412; MetaNetX MNXR110229.
- H2O + 5-Carboxy-2-pentenoyl-CoA ⇌ H+ + (3S)-3-Hydroxyadipyl-CoA in the cytosol. (3S)-3-hydroxyacyl-CoA hydro-lyase (EC 4.2.1.17), encoded by NOEMGP_10640 or NOEMGP_10675 or NOEMGP_14210 or NOEMGP_15035. MetaNetX MNXR110666.
- (S)-3-Hydroxyacyl-CoA ⇌ H2O + trans-2-Enoyl-CoA in the cytosol. (3S)-3-Hydroxyacyl-CoA hydro-lyase (EC 4.2.1.74), encoded by NOEMGP_10640 or NOEMGP_10675 or NOEMGP_14210 or NOEMGP_15035. KEGG R02685; MetaNetX MNXR107667.
- (R)-3-Hydroxyacyl-CoA ⇌ H2O + cis-2,3-Dehydroacyl-CoA in the cytosol. (3R)-3-Hydroxyacyl-CoA hydro-lyase (EC 4.2.1.17), encoded by NOEMGP_10640 or NOEMGP_10675 or NOEMGP_14210 or NOEMGP_15035. KEGG R03224; MetaNetX MNXR108030.
- 3-Hydroxy-OPC8-CoA ⇌ H2O + trans-2-Enoyl-OPC8-CoA in the cytosol. rxn07679 (EC 4.2.1.74), encoded by NOEMGP_10640 or NOEMGP_10675 or NOEMGP_14210 or NOEMGP_15035. KEGG R07889; MetaNetX MNXR111472.
- 3-Hydroxy-OPC6-CoA ⇌ H2O + trans-2-Enoyl-OPC6-CoA in the cytosol. rxn07683 (EC 4.2.1.74), encoded by NOEMGP_10640 or NOEMGP_10675 or NOEMGP_14210 or NOEMGP_15035. KEGG R07893; MetaNetX MNXR111476.
- 3-Hydroxy-OPC4-CoA ⇌ H2O + trans-2-Enoyl-OPC4-CoA in the cytosol. rxn07687 (EC 4.2.1.74), encoded by NOEMGP_10640 or NOEMGP_10675 or NOEMGP_14210 or NOEMGP_15035. KEGG R07897; MetaNetX MNXR111480.
- H2O + (2E)-5-Methylhexa-2,4-dienoyl-CoA ⇌ 3-Hydroxy-5-methylhex-4-enoyl-CoA in the cytosol. 3-hydroxy-5-methylhex-4-enoyl-CoA hydro-lyase (EC 4.2.1.17), encoded by NOEMGP_10640 or NOEMGP_10675 or NOEMGP_14210 or NOEMGP_15035. KEGG R08093; MetaNetX MNXR111672.
- (S)-3-Hydroxyoctadecanoyl-CoA ⇌ H2O + (2E)-Octadecenoyl-CoA in the cytosol. 3-hydroxyacyl-CoA dehydratase (3-hydroxyoctadecanoyl-CoA) (EC 4.2.1.17), encoded by NOEMGP_10640 or NOEMGP_10675 or NOEMGP_14210 or NOEMGP_15035.
- CoA + 3-Oxostearoyl-CoA → H+ + Acetyl-CoA + Palmitoyl-CoA in the cytosol. 3-ketoacyl-CoA thiolase (EC 2.3.1.9, 2.3.1.16), encoded by NOEMGP_10645 or NOEMGP_14215 or NOEMGP_15040.
- H2O + H+ + Methacrylyl-CoA ⇌ 3-Hydroxyisobutyryl-CoA in the cytosol. Enoyl-CoA hydratase (EC 4.2.1.17), encoded by NOEMGP_10640 or NOEMGP_10675 or NOEMGP_14210 or NOEMGP_15035.